One subsystem of 1041522.3 (emmamglass/ProbioticsAndWomensHealth), a genome-scale metabolic model of Mycobacterium colombiense CECT 3035: 6 reactions and 36 genes.
The model file names no subsystems; reactions are grouped by the subsystem or pathway that their identifiers have in BiGG, VMH, KEGG or MetaCyc, so a group may be only a fragment of its pathway.
The model names genes by KEGG entries, such as mid:MIP_07484. These are probably homologs, not this organism's own genes.

1. Cyclohexanone,Nadph:Oxygen Oxidoreductase (6-Hydroxylating 1,2-Lactonizing), EC 1.14.13.22
   Cyclohexanone + NADPH + O2 + H+ → 2-Oxepanone + H2O + NADP  (cytosol)
   Genes: mid:MIP_07484 or mshg:MSG_00343 or mbb:BCG_1454c or aci:ACIAD2339 or mfj:MFLOJ_32760 or mft:XA26_24790 or bja:blr3857 or mmae:MMARE11_03660 or rha:RHA1_ro09035

2. epsilon-Caprolactone lactonohydrolase, EC 3.1.1.-, 3.1.1.17
   2-Oxepanone + H2O → 6-Hydroxyhexanoate + H+  (cytosol)
   Genes: nad:NCTC11293_06010 or pmob:HG718_09215 or pmob:HG718_02890 or kphy:AOZ06_24390 or brc:BCCGELA001_30945 or toy:FO059_07795 or lmoi:VV02_08280 or axe:P40_15360 or lmoi:VV02_16325 or huw:FPZ11_16620 or abas:ACPOL_2645 or pla:Plav_1797 or cfus:CYFUS_004828 or myo:OEM_31040 or mia:OCU_18760 or dsu:Dsui_1821 or mul:MUL_2832 or age:AA314_00828

3. rxn04472, EC 1.14.13.22
   2-Hydroxycyclohexan-1-one + NADPH + O2 + H+ → 1-Oxa-2-oxo-3-hydroxycycloheptane + H2O + NADP  (cytosol)
   Genes: mid:MIP_07484 or mshg:MSG_00343 or mbb:BCG_1454c or aci:ACIAD2339 or mfj:MFLOJ_32760 or mft:XA26_24790 or bja:blr3857 or mmae:MMARE11_03660 or rha:RHA1_ro09035

4. N-cyclohexylformamide hydro-lyase, EC 4.2.1.103
   N-Cyclohexylformamide + H+ ⇌ Cyclohexyl isocyanide + H2O  (cytosol)
   Genes: tgr:Tgr7_1680 or miz:BAB75_05070 or rop:ROP_51900 or strp:F750_6207 or sqz:FQU76_29230 or sxi:SXIM_08440

5. rxn04754, EC 1.14.15.-
   Cyclohexane + NADH + O2 + H+ → Hexalin + H2O + NAD  (cytosol)
   Genes: amd:AMED_6400 or mmal:CKJ54_19425

6. dicarboxylate acyl-coa dehydrogenase (c6:0), EC 1.3.99.-
   FADH2 + 5-Carboxy-2-pentenoyl-CoA → Adipyl-CoA + FAD  (cytosol)
   Genes: mfj:MFLOJ_50530

Genes: nad:NCTC11293_06010, pmob:HG718_09215, pmob:HG718_02890, kphy:AOZ06_24390, brc:BCCGELA001_30945, toy:FO059_07795, lmoi:VV02_08280, axe:P40_15360, lmoi:VV02_16325, huw:FPZ11_16620, abas:ACPOL_2645, pla:Plav_1797, cfus:CYFUS_004828, myo:OEM_31040, mia:OCU_18760, dsu:Dsui_1821, mul:MUL_2832, age:AA314_00828, mid:MIP_07484, mshg:MSG_00343, mbb:BCG_1454c, aci:ACIAD2339, mfj:MFLOJ_32760, mft:XA26_24790, bja:blr3857, mmae:MMARE11_03660, rha:RHA1_ro09035, tgr:Tgr7_1680, miz:BAB75_05070, rop:ROP_51900, strp:F750_6207, sqz:FQU76_29230, sxi:SXIM_08440, amd:AMED_6400, mmal:CKJ54_19425, mfj:MFLOJ_50530

Subsystem: Caprolactam degradation